Path2Models BMID000000140402: Pyrimidine metabolism
Organism: Clostridium sticklandii (strain ATCC 12662 / DSM 519 / JCM 1433 / NCIB 10654)
75 reactions and 72 genes.
The model assigns no subsystems; reactions are grouped by the KEGG pathway of their KEGG reaction, so a group may be only a fragment of its pathway. Arrows are two-way because the pipeline did not curate directions.

reaction | equation | compartment | EC | gene rule | PMID
MNXR56029_i: ATP:UMP phosphotransferase | UDP + ADP ⇌ ATP + UMP(2-) | intracellular | 2.7.4.14, 2.7.4.22, 2.7.4.25, 2.7.4.4 | CLOST_1703 or CLOST_1468 or MetaCyc_GJE9_1758_MONOMER or MetaCyc_GJE9_1520_MONOMER | -
MNXR56037_i: UMP:diphosphate phospho-alpha-D-ribosyltransferase | uracil + 5-phosphoribosyl diphosphate ⇌ diphosphate(3-) + UMP(2-) | intracellular | 2.4.2.9 | CLOST_1869 or CLOST_2128 or MetaCyc_GJE9_2193_MONOMER | -
MNXR55810_i: Orotidine-5'-phosphate:diphosphate phospho-alpha-D-ribosyl-transferase | orotate + 5-phosphoribosyl diphosphate ⇌ diphosphate(3-) + orotidine 5'-phosphate(3-) | intracellular | 2.4.2.10 | CLOST_0278 or MetaCyc_GJE9_286_MONOMER | -
MNXR3967_i: orotidine-5'-phosphate carboxy-lyase (UMP-forming) | H(+) + orotidine 5'-phosphate(3-) ⇌ CO(2) + UMP(2-) | intracellular | 4.1.1.23 | CLOST_0275 or MetaCyc_GJE9_283_MONOMER | -
MNXR5306_i: ATP:uridine 5'-phosphotransferase | H(+) + ADP + UMP(2-) ⇌ uridine + ATP | intracellular | 2.7.1.48 | CLOST_1095 or CLOST_1608 or MetaCyc_GJE9_1141_MONOMER or MetaCyc_GJE9_1662_MONOMER | -
MNXR59210_i: UTP:uridine 5'-phosphotransferase | 2 H(+) + UDP + UMP(2-) ⇌ UTP (3-) + uridine | intracellular | 2.7.1.48 | CLOST_1095 or CLOST_1608 | -
MNXR56043_i: GTP:uridine 5'-phosphotransferase | H(+) + uridine + GTP ⇌ H(+) + GDP(2-) + UMP(2-) | intracellular | 2.7.1.48 | CLOST_1095 or CLOST_1608 or MetaCyc_GJE9_1141_MONOMER or MetaCyc_GJE9_1662_MONOMER | -
MNXR55181_i: GTP:cytidine 5'-phosphotransferase | H(+) + cytidine + GTP ⇌ H(+) + GDP(2-) + CMP | intracellular | 2.7.1.-, 2.7.1.48 | CLOST_1095 or CLOST_1608 | -
MNXR56044_i: ITP:uridine 5'-phosphotransferase | 2 H(+) + UMP(2-) + IDP ⇌ uridine + ITP(3-) | intracellular | 2.7.1.48 | CLOST_1095 or CLOST_1608 | -
MNXR59209_i: ITP:cytidine 5'-phosphotransferase | 2 H(+) + CMP + IDP ⇌ cytidine + ITP(3-) | intracellular | 2.7.1.48 | CLOST_1095 or CLOST_1608 | -
MNXR1376_i: ATP:cytidine 5'-phosphotransferase | H(+) + CMP + ADP ⇌ ATP + cytidine | intracellular | 2.7.1.-, 2.7.1.48, 2.7.1.76 | CLOST_1095 or CLOST_1608 | -
MNXR59163_i: UTP:cytidine 5'-phosphotransferase | 2 H(+) + UDP + CMP ⇌ UTP (3-) + cytidine | intracellular | 2.7.1.48 | CLOST_1095 or CLOST_1608 | -
MNXR59265_i: dATP:cytidine 5'-phosphotransferase | H(+) + CMP + dADP ⇌ dATP + cytidine | intracellular | 2.7.1.48 | CLOST_1095 or CLOST_1608 | -
MNXR59318_i: dGTP:cytidine 5'-phosphotransferase | 2 H(+) + CMP + dGDP ⇌ cytidine + dGTP(3-) | intracellular | 2.7.1.48 | CLOST_1095 or CLOST_1608 | -
MNXR59319_i: dTTP:cytidine 5'-phosphotransferase | 2 H(+) + dTDP + CMP ⇌ cytidine + dTTP(3-) | intracellular | 2.7.1.48 | CLOST_1095 or CLOST_1608 | -
MNXR59359_i: dCTP:cytidine 5'-phosphotransferase | 2 H(+) + CMP + dCDP ⇌ cytidine + dCTP(3-) | intracellular | 2.7.1.48 | CLOST_1095 or CLOST_1608 | -
MNXR59360_i: dUTP:cytidine 5'-phosphotransferase | 2 H(+) + CMP + dUDP ⇌ cytidine + dUTP(3-) | intracellular | 2.7.1.48 | CLOST_1095 or CLOST_1608 | -
MNXR3877_i: Cytidine-5'-monophosphate phosphohydrolase | H2O + CMP ⇌ cytidine + phosphate | intracellular | 3.1.3.1, 3.1.3.2, 3.1.3.5 | CLOST_2074 | -
MNXR1374_i: Cytidine aminohydrolase | H(+) + H2O + cytidine ⇌ NH4(+) + uridine | intracellular | 3.5.4.5 | CLOST_1775 or MetaCyc_GJE9_1830_MONOMER | -
MNXR1461_i: dCMP aminohydrolase | H(+) + H2O + dCMP(2-) ⇌ NH4(+) + dUMP | intracellular | 3.5.4.12, 3.5.4.14 | CLOST_2127 | -
MNXR16754_i: 5,10-methylenetetrahydrofolate,NADPH:dUMP C-methyltransferase | H(+) + (6R)-5,10-methylenetetrahydrofolate + dUMP + NADPH ⇌ dTMP + NADP(+) + (6S)-5,6,7,8-tetrahydrofolate | intracellular | 2.1.1.148 | CLOST_2223 or MetaCyc_GJE9_2291_MONOMER | -
MNXR5095_i: 5,10-Methylenetetrahydrofolate:dUMP C-methyltransferase | (6R)-5,10-methylenetetrahydrofolate + dUMP ⇌ dTMP + dihydrofolate(2-) | intracellular | 2.1.1.45 | CLOST_2475 or MetaCyc_GJE9_2568_MONOMER | -
MNXR55303_i: ATP:dTMP phosphotransferase | dTDP + ADP ⇌ dTMP + ATP | intracellular | 2.7.4.12, 2.7.4.9 | CLOST_2147 or MetaCyc_GJE9_2212_MONOMER | -
MNXR3878_i: Thymidylate 5'-phosphohydrolase | H2O + dTMP ⇌ thymidine + phosphate | intracellular | 3.1.3.35, 3.1.3.5 | CLOST_2074 | -
MNXR5091_i: ATP:thymidine 5'-phosphotransferase | H(+) + dTMP + ADP ⇌ ATP + thymidine | intracellular | 2.7.1.21 | CLOST_2135 or MetaCyc_GJE9_2200_MONOMER | -
MNXR5093_i: thymidine:phosphate deoxy-alpha-D-ribosyltransferase | thymidine + phosphate ⇌ thymine + 2-deoxy-alpha-D-ribose 1-phosphate(2-) | intracellular | 2.4.2.2, 2.4.2.4 | MetaCyc_GJE9_1380_MONOMER | -
MNXR1813_i: deoxyuridine:orthophosphate 2-deoxy-D-ribosyltransferase | 2'-deoxyuridine + phosphate ⇌ uracil + 2-deoxy-alpha-D-ribose 1-phosphate(2-) | intracellular | 2.4.2.1, 2.4.2.2, 2.4.2.23, 2.4.2.4 | CLOST_0723 or MetaCyc_GJE9_1380_MONOMER | -
MNXR4548_i: Uridine:phosphate alpha-D-ribosyltransferase | uridine + phosphate ⇌ uracil + alpha-D-ribose 1-phosphate(2-) | intracellular | 2.4.2.2, 2.4.2.3 | CLOST_0381 or MetaCyc_GJE9_391_MONOMER | -
MNXR4547_i: Cytidine:orthophosphate alpha-D-ribosyltransferase | cytidine + phosphate ⇌ alpha-D-ribose 1-phosphate(2-) + cytosine | intracellular | 2.4.2.2 | CLOST_1332 | -
MNXR57736_i: Cytidine ribohydrolase | H2O + cytidine ⇌ beta-D-ribose + cytosine | intracellular | 3.2.2.1, 3.2.2.3, 3.2.2.8 | CLOST_1332 | -
MNXR1306_i: Cytosine aminohydrolase | H(+) + H2O + cytosine ⇌ NH4(+) + uracil | intracellular | 3.5.4.1 | - | -
MNXR1478_i: Deoxycytidine aminohydrolase | H(+) + H2O + 2'-deoxycytidine ⇌ NH4(+) + 2'-deoxyuridine | intracellular | 3.5.4.14, 3.5.4.5 | CLOST_1775 | -
MNXR1812_i: ATP:deoxyuridine 5'-phosphotransferase | H(+) + dUMP + ADP ⇌ ATP + 2'-deoxyuridine | intracellular | 2.7.1.21, 2.7.1.76 | CLOST_2135 or MetaCyc_GJE9_2200_MONOMER | -
MNXR1475_i: dCTP aminohydrolase | H(+) + H2O + dCTP(3-) ⇌ NH4(+) + dUTP(3-) | intracellular | 3.5.4.13, 3.5.4.14 | - | -
MNXR59355_i: dUTP:uridine 5'-phosphotransferase | 2 H(+) + dUDP + UMP(2-) ⇌ uridine + dUTP(3-) | intracellular | 2.7.1.48 | CLOST_1095 or CLOST_1608 | -
MNXR4651_i: 2'-Deoxyuridine 5'-triphosphate:oxydized-thioredoxin 2'-oxidoreductase | thioredoxin disulfide + H2O + dUTP(3-) ⇌ UTP (3-) + thioredoxin | intracellular | 1.17.4.2 | CLOST_0956 | -
MNXR55892_i: 2'-Deoxyuridine 5'-diphosphate:oxidized-thioredoxin 2'-oxidoreductase | thioredoxin + UDP ⇌ thioredoxin disulfide + H2O + dUDP | intracellular | 1.17.4.1 | CLOST_2257 | -
MNXR56041_i: ATP:dUMP phosphotransferase | dUDP + ADP ⇌ dUMP + ATP | intracellular | 2.7.4.14, 2.7.4.22, 2.7.4.25, 2.7.4.4, 2.7.4.9, 2.7.4.- | CLOST_2147 | -
MNXR1816_i: dUTP nucleotidohydrolase | H2O + dUTP(3-) ⇌ H(+) + diphosphate(3-) + dUMP | intracellular | 3.6.1.19, 3.6.1.23 | CLOST_1589 or CLOST_0588 or MetaCyc_GJE9_1641_MONOMER | -
MNXR59158_i: UTP:RNA uridylyltransferase | diphosphate(3-) + A 3'-phosphopolynucleotide ⇌ UTP (3-) + A 3'-phosphopolynucleotide | intracellular | 2.7.7.48, 2.7.7.52, 2.7.7.6 | CLOST_1859 or CLOST_2170 or CLOST_2210 or CLOST_2211 | -
MNXR59153_i: polyribonucleotide:phosphate uridylyltransferase | UDP + A 3'-phosphopolynucleotide ⇌ A 3'-phosphopolynucleotide + phosphate | intracellular | 2.7.7.8 | CLOST_1684 | -
MNXR59157_i: CTP:RNA cytidylyltransferase (DNA-directed) | A 3'-phosphopolynucleotide + CTP(3-) ⇌ diphosphate(3-) + A 3'-phosphopolynucleotide | intracellular | 2.7.7.48, 2.7.7.6 | CLOST_1859 or CLOST_2170 or CLOST_2210 or CLOST_2211 | -
MNXR59155_i: polyribonucleotide:phosphate cytidylyltransferase | CDP + A 3'-phosphopolynucleotide ⇌ A 3'-phosphopolynucleotide + phosphate | intracellular | 2.7.7.8 | CLOST_1684 | -
MNXR14584_i: Deoxycytidine triphosphate:DNA deoxynucleotidyltransferase (DNA-directed) | diphosphate(3-) + DNA ⇌ dCTP(3-) + DNA | intracellular | 2.7.7.7 | CLOST_0002 or CLOST_0108 or CLOST_1407 or CLOST_1649 or CLOST_1695 or CLOST_1805 or CLOST_2146 | -
MNXR59354_i: dCTP:uridine 5'-phosphotransferase | 2 H(+) + dCDP + UMP(2-) ⇌ uridine + dCTP(3-) | intracellular | 2.7.1.48 | CLOST_1095 or CLOST_1608 | -
MNXR4649_i: 2'-Deoxyuridine 5'-triphosphate:oxydized-thioredoxin 2'-oxidoreductase | thioredoxin + CTP(3-) ⇌ thioredoxin disulfide + H2O + dCTP(3-) | intracellular | 1.17.4.2 | CLOST_0956 | -
MNXR55764_i: ATP:dCDP phosphotransferase | H(+) + ATP + dCDP ⇌ dCTP(3-) + ADP | intracellular | 2.7.4.6 | - | -
MNXR5117_i: NADPH:oxidized-thioredoxin oxidoreductase | H(+) + thioredoxin disulfide + NADPH ⇌ thioredoxin + NADP(+) | intracellular | 1.6.4.5, 1.8.1.9 | CLOST_1108 or CLOST_1438 or MetaCyc_GJE9_1155_MONOMER | -
MNXR55890_i: 2'-Deoxycytidine diphosphate:oxidized-thioredoxin 2'-oxidoreductase | thioredoxin + CDP ⇌ thioredoxin disulfide + H2O + dCDP | intracellular | 1.17.4.1 | CLOST_2257 | -
MNXR55188_i: ATP:dCMP phosphotransferase | dCDP + ADP ⇌ dCMP(2-) + ATP | intracellular | 2.7.4.14, 2.7.4.25, 2.7.4.- | CLOST_1468 or MetaCyc_GJE9_1520_MONOMER | -
MNXR3876_i: 2'-Deoxycytidine 5'-monophosphate phosphohydrolase | H2O + dCMP(2-) ⇌ 2'-deoxycytidine + phosphate | intracellular | 3.1.3.-, 3.1.3.5 | CLOST_2074 | -
MNXR55753_i: dCDP nucleotidohydrolase | H2O + dCDP ⇌ H(+) + dCMP(2-) + phosphate | intracellular | 3.6.1.12, 3.6.1.15, 3.6.1.19, 3.6.1.6, 3.6.1.9 | CLOST_1468 | -
MNXR59266_i: dATP:uridine 5'-phosphotransferase | H(+) + dADP + UMP(2-) ⇌ dATP + uridine | intracellular | 2.7.1.48 | CLOST_1095 or CLOST_1608 | -
MNXR59295_i: dGTP:uridine 5'-phosphotransferase | 2 H(+) + dGDP + UMP(2-) ⇌ uridine + dGTP(3-) | intracellular | 2.7.1.48 | CLOST_1095 or CLOST_1608 | -
MNXR59320_i: dTTP:uridine 5'-phosphotransferase | 2 H(+) + dTDP + UMP(2-) ⇌ uridine + dTTP(3-) | intracellular | 2.7.1.48 | CLOST_1095 or CLOST_1608 | -
MNXR14585_i: deoxythymidine triphosphate:DNA deoxynucleotidyltransferase (DNA-directed) | diphosphate(3-) + DNA ⇌ dTTP(3-) + DNA | intracellular | 2.7.7.7 | CLOST_0002 or CLOST_0108 or CLOST_1407 or CLOST_1649 or CLOST_1695 or CLOST_1805 or CLOST_2146 | -
MNXR55761_i: ATP:dTDP phosphotransferase | H(+) + dTDP + ATP ⇌ dTTP(3-) + ADP | intracellular | 2.7.4.6 | - | -
MNXR3875_i: Uridine 5'-monophosphate phosphohydrolase | H2O + UMP(2-) ⇌ uridine + phosphate | intracellular | 3.1.3.1, 3.1.3.2, 3.1.3.25, 3.1.3.31, 3.1.3.5, 3.1.4.16 | CLOST_2074 | -
MNXR3903_i: Uridine triphosphate pyrophosphohydrolase | H(+) + diphosphate(3-) + UMP(2-) ⇌ UTP (3-) + H2O | intracellular | 3.1.3.31, 3.1.4.1, 3.6.1.19, 3.6.1.23, 3.6.1.8, 3.6.1.9 | CLOST_0588 | -
MNXR32700_i: UTP:L-glutamine amido-ligase (ADP-forming) | 2 H(+) + CTP(3-) + ADP + L-glutamate + phosphate ⇌ UTP (3-) + H2O + ATP + L-glutamine zwitterion | intracellular | 6.3.4.2 | - | -
MNXR33037_i: hydrogen-carbonate:L-glutamine amido-ligase (ADP-forming, carbamate-phosphorylating) | H2O + 2 ATP + L-glutamine zwitterion + bicarbonate ⇌ 2 H(+) + carbamoyl phosphate(2-) + 2 ADP + L-glutamate + phosphate | intracellular | 6.3.5.5 | CLOST_2428 or CLOST_2429 or MetaCyc_GJE9_705_MONOMER or MetaCyc_GJE9_2522_MONOMER or MetaCyc_GJE9_2523_MONOMER | -
MNXR856_i: carbamoyl-phosphate:L-aspartate carbamoyltransferase | H(+) + N-carbamoyl-L-aspartate(2-) + phosphate ⇌ carbamoyl phosphate(2-) + L-aspartate(1-) | intracellular | 2.1.3.2 | CLOST_0273 or MetaCyc_GJE9_281_MONOMER | -
MNXR55756_i: UTP phosphohydrolase | H(+) + H(+) + UDP + phosphate ⇌ UTP (3-) + H2O | intracellular | 3.1.3.31, 3.1.3.8, 3.6.1.15, 3.6.1.28, 3.6.1.3, 3.6.1.39, 3.6.1.5, 3.6.1.6, 3.6.1.9, 3.6.3.44, 3.6.4.1, 3.6.4.12, 3.6.4.13, 3.6.4.2, 3.6.4.8, 3.6.4.9 | - | -
MNXR55763_i: ATP:dUDP phosphotransferase | H(+) + ATP + dUDP ⇌ dUTP(3-) + ADP | intracellular | 2.7.4.6 | - | -
MNXR56054_i: uracil hydro-lyase (adding D-ribose 5-phosphate;pseudouridine-5'-phosphate-forming) | H2O + pseudouridine 5'-phosphate(2-) ⇌ uracil + D-ribose 5-phosphate | intracellular | 3.2.-.-, 4.2.1.70 | CLOST_1983 or MetaCyc_GJE9_955_MONOMER or MetaCyc_GJE9_1242_MONOMER or MetaCyc_GJE9_1529_MONOMER or MetaCyc_GJE9_1742_MONOMER or MetaCyc_GJE9_1880_MONOMER or MetaCyc_GJE9_1997_MONOMER | -
MNXR55754_i: UDP phosphohydrolase | UDP + H2O ⇌ H(+) + UMP(2-) + phosphate | intracellular | 3.1.3.31, 3.6.1.15, 3.6.1.22, 3.6.1.42, 3.6.1.5, 3.6.1.6, 3.6.1.9, 3.6.4.9 | - | -
MNXR9364_i: (S)-dihydroorotate:fumarate oxidoreductase | orotate + succinate(2-) ⇌ (S)-dihydroorotate + fumarate(2-) | intracellular | 1.3.98.1 | CLOST_0277 or MetaCyc_GJE9_284_MONOMER or MetaCyc_GJE9_285_MONOMER | -
MNXR1576_i: (S)-dihydroorotate amidohydrolase | H2O + (S)-dihydroorotate ⇌ H(+) + N-carbamoyl-L-aspartate(2-) | intracellular | 3.5.2.3 | CLOST_0274 or MetaCyc_GJE9_282_MONOMER | -
MNXR59294_i: (S)-dihydroorotate:quinone oxidoreductase | orotate + a quinol ⇌ a quinone + (S)-dihydroorotate | intracellular | 1.3.5.2 | CLOST_0277 | -
MNXR5700_i: (S)-dihydroorotate:NAD+ oxidoreductase | H(+) + NADH(2-) + orotate ⇌ (S)-dihydroorotate + NAD(+) | intracellular | 1.3.1.14, 1.3.3.2, 1.3.99.11 | CLOST_0277 or MetaCyc_GJE9_284_MONOMER | -
MNXR8046_i: ATP:pseudouridine 5'-phosphotransferase | H(+) + pseudouridine 5'-phosphate(2-) + ADP ⇌ ATP + pseudouridine | intracellular | 2.7.1.83 | CLOST_1984 | -
MNXR55182_i: ATP:CMP phosphotransferase | CDP + ADP ⇌ ATP + CMP | intracellular | 2.7.4.14, 2.7.4.25, 2.7.4.3 | CLOST_1468 or MetaCyc_GJE9_1520_MONOMER | -
MNXR59079_i: CDP phosphohydrolase | H2O + CDP ⇌ H(+) + CMP + phosphate | intracellular | 3.1.3.2, 3.1.3.31, 3.1.4.16, 3.1.4.37, 3.6.1.15, 3.6.1.5, 3.6.1.6, 3.6.1.9, 3.6.4.9 | - | -
MNXR55788_i: CTP phosphohydrolase | H2O + CTP(3-) ⇌ H(+) + CDP + phosphate | intracellular | 3.1.3.2, 3.1.3.8, 3.1.4.16, 3.1.4.37, 3.6.1.15, 3.6.1.28, 3.6.1.3, 3.6.1.5, 3.6.1.6, 3.6.1.9, 3.6.3.44, 3.6.4.1, 3.6.4.12, 3.6.4.13, 3.6.4.2, 3.6.4.8, 3.6.4.9 | - | -
MNXR55760_i: ATP:CDP phosphotransferase | H(+) + CDP + ATP ⇌ CTP(3-) + ADP | intracellular | 2.7.4.3, 2.7.4.6 | - | -